EMBL GEMs Corynebacterium provencense SN15: Sulfur metabolism
Organism: Corynebacterium provencense SN15
6 reactions and 4 genes.
The model file names no subsystems; reactions are grouped by the subsystem or pathway that their identifiers have in BiGG, VMH, KEGG or MetaCyc, so a group may be only a fragment of its pathway.

- Reduced FMN + O2 + Taurine => Aminoacetaldehyde + FMN + H+ + H2O + Sulfite in the cytosol. FMNH2 dependent monooxygenase, encoded by WP_066586622.1.
- Aminoacetaldehyde + H2O + NAD+ => Glycine + 2 H+ + NADH in the cytosol. Aminoacetaldehyde oxidation, encoded by WP_066585479.1.
- 2 Reduced glutathione + Thiosulfate <=> Oxidized glutathione + Hydrogen sulfide + Sulfite in the cytosol. Thiosulfate Reductase (EC 2.8.1.3), no gene assigned.
- H2O + Bimane conjugated mycothiol (mtb) => 1D-myo-inositol 2-deoxy-D-glucopyranoside + Acetyl-cystine-bimane in the cytosol. MSHAMID, encoded by WP_078057029.1.
- Acetyl-CoA + Cys-1D-myo-inositol 2-deoxy-D-glucopyranoside => CoA + Mycothiol (reduced) in the cytosol. Mycothiol synthase, encoded by WP_066589548.1.
- 3 H2O + 3 NADP+ + Methanethiol <=> 4 H+ + Methanesulfonate + 3 NADPH in the cytosol. Metanesulfonate reductase  NADPH2 (EC 1.8.2.2), no gene assigned.